Pathway: Selenocompound metabolism - Burkholderia pseudomallei 1026b
KEGG pathway bpz00450
Organism: Burkholderia pseudomallei 1026b (Prokaryotes > Bacteria > Betaproteobacteria > Burkholderia)
Genes are placed on KEGG's reference pathway by orthology. The organism may not use every step.
Only part of this genome's gene assignments is listed here.
Class: Metabolism > Metabolism of other amino acids

[Reactions]
  L-Selenocysteine => L-Alanine + Hydrogen selenide. L-Selenocysteine + Reduced acceptor <=> Hydrogen selenide + L-Alanine + Acceptor (R03599, EC 4.4.1.16). Catalysed by cysteine desulfurase / selenocysteine lyase: BP1026B_I0953, BP1026B_II1426.
  Hydrogen selenide => Selenophosphoric acid. ATP + Hydrogen selenide + H2O <=> AMP + Selenophosphoric acid + Orthophosphate (R03595, EC 2.7.9.3). Catalysed by selenide, water dikinase: selD (BP1026B_II0315).
  L-Seryl-tRNA(Sec) + Selenophosphoric acid => L-Selenocysteinyl-tRNA(Sec). L-Seryl-tRNA(Sec) + Selenophosphoric acid <=> L-Selenocysteinyl-tRNA(Sec) + Orthophosphate (R08219, EC 2.9.1.1). Catalysed by L-seryl-tRNA(Ser) seleniumtransferase: selA (BP1026B_II1777).
  Selenate => Adenylyl selenate. ATP + Selenate <=> Diphosphate + Adenylyl selenate (R04929, EC 2.7.7.4). Catalysed by sulfate adenylyltransferase subunit 1: cysN (BP1026B_I2581); sulfate adenylyltransferase subunit 2: BP1026B_I1172, BP1026B_I2582.
  L-Selenocystathionine => Selenohomocysteine. L-Selenocystathionine + H2O <=> Selenohomocysteine + Ammonia + Pyruvate (R04941, EC 4.4.1.13). Catalysed by cysteine-S-conjugate beta-lyase: BP1026B_I1478.
  Selenohomocysteine => L-Selenomethionine. Selenohomocysteine + 5-Methyltetrahydropteroyltri-L-glutamate <=> L-Selenomethionine + Tetrahydropteroyltri-L-glutamate (R09365, EC 2.1.1.13, 2.1.1.14). Catalysed by 5-methyltetrahydrofolate--homocysteine methyltransferase: metH2 (BP1026B_I3120), metH1 (BP1026B_I3121); 5-methyltetrahydropteroyltriglutamate--homocysteine methyltransferase: metE (BP1026B_I0767).
  L-Selenomethionine => Methaneselenol. L-Selenomethionine + H2O <=> Methaneselenol + Ammonia + 2-Oxobutanoate (R04770, EC 4.4.1.11). Catalysed by methionine-gamma-lyase: BP1026B_II1001.
  L-Selenomethionine => Selenomethionyl-tRNA(Met). ATP + L-Selenomethionine + tRNA(Met) <=> AMP + Diphosphate + Selenomethionyl-tRNA(Met) (R04773, EC 6.1.1.10). Catalysed by methionyl-tRNA synthetase: metG (BP1026B_I2540).
  Selenite => Hydrogen selenide. Hydrogen selenide + 3 NADP+ + 3 H2O <=> Selenite + 3 NADPH + 5 H+ (R03596, EC 1.8.1.9). Catalysed by thioredoxin reductase (NADPH): trxB (BP1026B_I0716).
  Methylselenic acid => Methaneselenol. 2 NADPH + 2 H+ + Methylselenic acid <=> 2 NADP+ + 2 H2O + Methaneselenol (R09372, EC 1.8.1.9). Catalysed by thioredoxin reductase (NADPH): trxB.
